Cardiolipin Biosynthesis CL(20:5(5Z,8Z,11Z,14Z,17Z)/18:4(6Z,9Z,12Z,15Z)/20:3(11Z,14Z,17Z)/16:1(9Z)) (SMP0708059)

Organism: Rattus norvegicus
Category: Metabolite Pathway / Metabolic

Description:
Cardiolipin (CL) is an important component of the inner mitochondrial membrane where it constitutes about 20% of the total lipid composition. It is essential for the optimal function of numerous enzymes that are involved in mitochondrial energy metabolism (Wikipedia). Cardiolipin biosynthesis occurs mainly in the mitochondria, but there also exists an alternative synthesis route for CDP-diacylglycerol that takes place in the endoplasmic reticulum. This second route may supplement this pathway. All membrane-localized enzymes are coloured dark green in the image. First, dihydroxyacetone phosphate (or glycerone phosphate) from glycolysis is used by the cytosolic enzyme glycerol-3-phosphate dehydrogenase [NAD(+)] to synthesize sn-glycerol 3-phosphate. Second, the mitochondrial outer membrane enzyme glycerol-3-phosphate acyltransferase esterifies an acyl-group to the sn-1 position of sn-glycerol 3-phosphate to form 1-acyl-sn-glycerol 3-phosphate (lysophosphatidic acid or LPA). Third, the enzyme 1-acyl-sn-glycerol-3-phosphate acyltransferase converts LPA into phosphatidic acid (PA or 1,2-diacyl-sn-glycerol 3-phosphate) by esterifying an acyl-group to the sn-2 position of the glycerol backbone. PA is then transferred to the inner mitochondrial membrane to continue cardiolipin synthesis. Fourth, magnesium-dependent phosphatidate cytidylyltransferase catalyzes the conversion of PA into CDP-diacylglycerol. Fifth, CDP-diacylglycerol--glycerol-3-phosphate 3-phosphatidyltransferase synthesizes phosphatidylglycerophosphate (PGP). Sixth, phosphatidylglycerophosphatase and protein-tyrosine phosphatase dephosphorylates PGP to form phosphatidylglycerol (PG). Last, cardiolipin synthase catalyzes the synthesis of cardiolipin by transferring a phosphatidyl group from a second CDP-diacylglycerol to PG. It requires a divalent metal cation cofactor.

References:
PMID 15057822, PMID 22673903, PMID 15489334, PMID 15632090